# Nitrogen cycle - Corynebacterium provencense
KEGG pathway cpre01310
Organism: Corynebacterium provencense (Prokaryotes > Bacteria > Actinomycetota > Corynebacterium)
Genes are placed on KEGG's reference pathway by orthology. The organism may not use every step.
Class: Pathway map

## Reactions
- Nitrite => Ammonia. Ammonia + 3 NAD+ + 2 H2O <=> Nitrite + 3 NADH + 3 H+ (R00787, EC 1.7.1.15). Catalysed by nitrite reductase (NADH) large subunit: nasD (Csp1_06160); nitrite reductase (NADH) small subunit: nirD (Csp1_06150).
